One subsystem of S7_minglc_871_04-11-2021 (andreas-wagner-uzh/community-assembly-2022), a genome-scale metabolic model of an organism or community that the file does not name: 3 reactions.
The model file names no subsystems; reactions are grouped by the subsystem or pathway that their identifiers have in BiGG, VMH, KEGG or MetaCyc, so a group may be only a fragment of its pathway.

reaction | equation | compartment | EC | gene rule | PMID
3-hydroxybenzaldehyde:NAD+ oxidoreductase | H2O + NAD + 3-Hydroxybenzaldehyde → NADH + H+ + 3-Hydroxybenzoate | cytosol | - | - | -
Benzyl alcohol:NAD+ oxidoreductase | NAD + Phenylcarbinol ⇌ NADH + H+ + Benzaldehyde | cytosol | - | - | -
4-Hydroxybenzaldehyde:NADP+ oxidoreductase | H2O + NADP + p-Hydroxybenzaldehyde ⇌ NADPH + H+ + 4hbz | cytosol | - | - | -

Subsystem: Toluene degradation